KBase model GCF_000226315.1: Lipopolysaccharide Biosynthesis / Recycling
Organism: Micavibrio aeruginosavorus ARL-13
10 reactions.
The model file names no subsystems; reactions are grouped by the subsystem or pathway that their identifiers have in BiGG, VMH, KEGG or MetaCyc, so a group may be only a fragment of its pathway.

- ATP + heptosyl-heptosyl-kdo2-lipidA → ADP + 4 H+ + phospho-heptosyl-heptosyl-kdo2-lipidA in the cytosol. LPS heptose kinase I (LPS core synthesis), no gene assigned.
- ADP-L-glycero-D-manno-heptose + phospho-heptosyl-heptosyl-kdo2-lipidA → ADP + heptosyl-phospho-heptosyl-heptosyl-kdo2-lipidA in the cytosol. heptosyltransferase III (LPS core synthesis), no gene assigned.
- ATP + heptosyl-phospho-heptosyl-heptosyl-kdo2-lipidA → ADP + H+ + phospho-heptosyl-phospho-heptosyl-heptosyl-kdo2-lipidA in the cytosol. LPS heptose kinase II (LPS core synthesis), no gene assigned.
- CMP-KDO + phospho-heptosyl-phospho-heptosyl-heptosyl-kdo2-lipidA → CMP + H+ + kdo-phospho-heptosyl-phospho-heptosyl-heptosyl-kdo2-lipidA in the cytosol. 3-deoxy-D-manno-octulosonic acid transferase III (LPS core biosynthesis), no gene assigned.
- 4 H+ + dTDP-rhamnose + kdo-phospho-heptosyl-phospho-heptosyl-heptosyl-kdo2-lipidA → dTDP + inner core oligosaccharide lipid A in the cytosol. rhamnosyltransferase I (LPS core biosynthesis), no gene assigned.
- UDP-glucose + inner core oligosaccharide lipid A → UDP + 4 H+ + glucosyl-inner core oligosaccharide lipid A in the cytosol. glucosyltransferase I (LPS core synthesis), no gene assigned.
- UDP-glucose + glucosyl-inner core oligosaccharide lipid A → UDP + galactosyl-glucosyl-inner core oligosaccharide lipid A in the cytosol. galactosyltransferase I (LPS core synthesis), no gene assigned.
- UDP-glucose + galactosyl-glucosyl-inner core oligosaccharide lipid A → UDP + glucosyl-galactosyl-glucosyl-inner core oligosaccharide lipid A in the cytosol. glucosyltransferase II (LPS core synthesis), no gene assigned.
- UDP-glucose + glucosyl-galactosyl-glucosyl-inner core oligosaccharide lipid A → UDP + glucosyl-glucosyl-galactosyl-glucosyl-inner core oligosaccharide lipid A in the cytosol. glucosyltransferase III (LPS core synthesis), no gene assigned.
- ADP-L-glycero-D-manno-heptose + glucosyl-glucosyl-galactosyl-glucosyl-inner core oligosaccharide lipid A → ADP + core oligosaccharide lipid A in the cytosol. heptosyltransferase IV (LPS core synthesis), no gene assigned.